Cardiolipin Biosynthesis CL(20:4(5Z,8Z,11Z,14Z)/16:1(9Z)/22:6(4Z,7Z,10Z,13Z,16Z,19Z)/16:1(9Z)) (SMP0029613, PW030490)

Organism: Homo sapiens
Category: Metabolite Pathway / Metabolic

Description
Cardiolipin (CL) is an important component of the inner mitochondrial membrane where it constitutes about 20% of the total lipid composition. It is essential for the optimal function of numerous enzymes that are involved in mitochondrial energy metabolism. (Wikipedia) Cardiolipin biosynthesis occurs mainly in the mitochondria, but there also exists an alternative synthesis route for CDP-diacylglycerol that takes place in the endoplasmic reticulum. This second route may supplement this pathway. All membrane-localized enzymes are coloured dark green in the image. First, dihydroxyacetone phosphate (or glycerone phosphate) from glycolysis is used by the cytosolic enzyme glycerol-3-phosphate dehydrogenase [NAD(+)] to synthesize sn-glycerol 3-phosphate. Second, the mitochondrial outer membrane enzyme glycerol-3-phosphate acyltransferase esterifies an acyl-group to the sn-1 position of sn-glycerol 3-phosphate to form 1-acyl-sn-glycerol 3-phosphate (lysophosphatidic acid or LPA). Third, the enzyme 1-acyl-sn-glycerol-3-phosphate acyltransferase converts LPA into phosphatidic acid (PA or 1,2-diacyl-sn-glycerol 3-phosphate) by esterifying an acyl-group to the sn-2 position of the glycerol backbone. PA is then transferred to the inner mitochondrial membrane to continue cardiolipin synthesis. Fourth, magnesium-dependent phosphatidate cytidylyltransferase catalyzes the conversion of PA into CDP-diacylglycerol. Fifth, CDP-diacylglycerol--glycerol-3-phosphate 3-phosphatidyltransferase synthesizes phosphatidylglycerophosphate (PGP). Sixth, phosphatidylglycerophosphatase and protein-tyrosine phosphatase dephosphorylates PGP to form phosphatidylglycerol (PG). Last, cardiolipin synthase catalyzes the synthesis of cardiolipin by transferring a phosphatidyl group from a second CDP-diacylglycerol to PG. It requires a divalent metal cation cofactor.

Reactions and transport
1. NADH + Dihydroxyacetone phosphate + Hydrogen Ion => NAD + Glycerol 3-phosphate; enzyme: Glycerol-3-phosphate dehydrogenase [NAD(+)], cytoplasmic (GPD1)
2. Arachidonyl-CoA + Glycerol 3-phosphate => Coenzyme A + LPA(20:4(5Z,8Z,11Z,14Z)/0:0); enzyme: Glycerol-3-phosphate acyltransferase 1, mitochondrial (GPAM)
3. LPA(20:4(5Z,8Z,11Z,14Z)/0:0) + Palmitoleyl-CoA => Coenzyme A + PA(20:4(5Z,8Z,11Z,14Z)/16:1(9Z)); enzyme: 1-acyl-sn-glycerol-3-phosphate acyltransferase epsilon (AGPAT5)
4. Cytidine triphosphate + PA(20:4(5Z,8Z,11Z,14Z)/16:1(9Z)) => Pyrophosphate + CDP-DG(20:4(5Z,8Z,11Z,14Z)/16:1(9Z)); enzyme: Phosphatidate cytidylyltransferase 2 (CDS2); EC 2.7.7.41
5. Glycerol 3-phosphate + CDP-DG(20:4(5Z,8Z,11Z,14Z)/16:1(9Z)) => Cytidine monophosphate + PGP(20:4(5Z,8Z,11Z,14Z)/16:1(9Z)); enzyme: CDP-diacylglycerol--glycerol-3-phosphate 3-phosphatidyltransferase, mitochondrial (PGS1); EC 2.7.8.5
6. Water + PGP(20:4(5Z,8Z,11Z,14Z)/16:1(9Z)) => PG(20:4(5Z,8Z,11Z,14Z)/16:1(9Z)) + Phosphate; enzyme: Phosphatidylglycerophosphatase and protein-tyrosine phosphatase 1 (PTPMT1)
7. PG(20:4(5Z,8Z,11Z,14Z)/16:1(9Z)) + CDP-DG(22:6(4Z,7Z,10Z,13Z,16Z,19Z)/16:1(9Z)) => Cytidine monophosphate + CL(20:4(5Z,8Z,11Z,14Z)/16:1(9Z)/22:6(4Z,7Z,10Z,13Z,16Z,19Z)/16:1(9Z)); enzyme: Cardiolipin synthase (CRLS1)

Linked pathways
Glycolysis via Dihydroxyacetone phosphate

Proteins
Phosphatidate cytidylyltransferase 2 (CDS2, O95674); Cardiolipin synthase (CRLS1, Q9UJA2); CDP-diacylglycerol--glycerol-3-phosphate 3-phosphatidyltransferase, mitochondrial (PGS1, Q32NB8); Glycerol-3-phosphate acyltransferase 1, mitochondrial (GPAM, Q9HCL2); Glycerol-3-phosphate dehydrogenase [NAD(+)], cytoplasmic (GPD1, P21695); Phosphatidylglycerophosphatase and protein-tyrosine phosphatase 1 (PTPMT1, Q8WUK0); 1-acyl-sn-glycerol-3-phosphate acyltransferase epsilon (AGPAT5, Q9NUQ2)

Metabolites
Arachidonyl-CoA; CDP-DG(20:4(5Z,8Z,11Z,14Z)/16:1(9Z)); CDP-DG(22:6(4Z,7Z,10Z,13Z,16Z,19Z)/16:1(9Z)); CL(20:4(5Z,8Z,11Z,14Z)/16:1(9Z)/22:6(4Z,7Z,10Z,13Z,16Z,19Z)/16:1(9Z)); Coenzyme A; Cytidine monophosphate; Cytidine triphosphate; Dihydroxyacetone phosphate; Glycerol 3-phosphate; Hydrogen Ion; LPA(20:4(5Z,8Z,11Z,14Z)/0:0); NAD; NADH; PA(20:4(5Z,8Z,11Z,14Z)/16:1(9Z)); PG(20:4(5Z,8Z,11Z,14Z)/16:1(9Z)); PGP(20:4(5Z,8Z,11Z,14Z)/16:1(9Z)); Palmitoleyl-CoA; Phosphate; Pyrophosphate; Water

References
PMID 16678169, PMID 21173190, PMID 22409430, PMID 18238778, PMID 16460752, PMID 24549054, PMID 7772607, PMID 14702039, PMID 17974005